Path2Models BMID000000141083: Aminoacyl-tRNA biosynthesis
Organism: Veillonella parvula (strain ATCC 10790 / DSM 2008 / JCM 12972 / Te3)
27 reactions and 51 genes.
The model assigns no subsystems; reactions are grouped by the KEGG pathway of their KEGG reaction, so a group may be only a fragment of its pathway. Arrows are two-way because the pipeline did not curate directions.

1. 10-Formyltetrahydrofolate:L-methionyl-tRNA N-formyltransferase (MNXR55425_i), EC 2.1.2.9
   (6S)-5,6,7,8-tetrahydrofolate + N-formylmethionyl-tRNA(fMet) <-> 10-formyltetrahydrofolate(2-) + Met-tRNA(Met)  (intracellular)
   Genes: Vpar_0848
   KEGG R03940

2. L-Methionine:tRNAMet ligase (AMP-forming) (MNXR48613_i), EC 6.1.1.10
   H(+) + diphosphate(3-) + AMP + Met-tRNA(Met) <-> ATP + L-methionine zwitterion + tRNA(Met)  (intracellular)
   Genes: Vpar_0616 or MetaCyc_GHOS_637_MONOMER
   KEGG R03659

3. L-Cysteine:tRNA(Cys) ligase (AMP-forming) (MNXR55176_i), EC 6.1.1.16
   H(+) + ATP + L-cysteine zwitterion + tRNA(Cys) <-> diphosphate(3-) + AMP + L-cysteinyl-tRNA(Cys)  (intracellular)
   Genes: Vpar_1015 or MetaCyc_GHOS_1043_MONOMER
   KEGG R03650

4. L-glutamate:tRNA(Glu) ligase (AMP-forming) (MNXR48752_i), EC 6.1.1.17, 6.1.1.24
   ATP + L-glutamate + tRNA(Glu) <-> diphosphate(3-) + AMP + L-glutamyl-tRNA(Glu)  (intracellular)
   Genes: Vpar_1123 or Vpar_1017 or MetaCyc_GHOS_1045_MONOMER or MetaCyc_GHOS_1152_MONOMER
   KEGG R05578

5. Glu-tRNA(Gln):L-glutamine amido-ligase(ADP-forming) (MNXR59559_i), EC 6.3.5.7
   H2O + ATP + L-glutamine zwitterion + L-glutamyl-tRNA(Glu) <-> 2 H(+) + ADP + L-glutamate + Gln-tRNA(Gln) + phosphate  (intracellular)
   Genes: Vpar_0996 or Vpar_0997 or Vpar_0998 or MetaCyc_GHOS_1023_MONOMER or MetaCyc_GHOS_1024_MONOMER or MetaCyc_GHOS_1025_MONOMER
   KEGG R03905

6. L-Glutamine:tRNA(Gln) ligase (AMP-forming) (MNXR35885_i), EC 6.1.1.18
   H(+) + diphosphate(3-) + AMP + Gln-tRNA(Gln) <-> ATP + L-glutamine zwitterion + tRNA(Gln)  (intracellular)
   Genes: Vpar_1277 or MetaCyc_GHOS_1309_MONOMER
   KEGG R03652

7. Asp-tRNA(Asn):L-glutamine amido-ligase (ADP-forming) (MNXR36000_i), EC 6.3.5.6
   H2O + ATP + L-glutamine zwitterion + L-aspartyl-tRNA(Asn) <-> 2 H(+) + ADP + L-glutamate + Asn-tRNA(Asn) + phosphate  (intracellular)
   Genes: Vpar_0996 or Vpar_0997 or Vpar_0998 or MetaCyc_GHOS_1023_MONOMER or MetaCyc_GHOS_1024_MONOMER or MetaCyc_GHOS_1025_MONOMER
   KEGG R04212

8. L-Asparagine:tRNA(Asn) ligase (AMP-forming) (MNXR48605_i), EC 6.1.1.22
   H(+) + diphosphate(3-) + AMP + Asn-tRNA(Asn) <-> L-asparagine zwitterion + ATP + tRNA(Asn)  (intracellular)
   KEGG R03648

9. L-Aspartate:tRNAAsp ligase (AMP-forming) (MNXR48604_i), EC 6.1.1.-, 6.1.1.23
   ATP + L-aspartate(1-) + tRNA(Asn) <-> diphosphate(3-) + AMP + L-aspartyl-tRNA(Asn)  (intracellular)
   Genes: MetaCyc_GHOS_1239_MONOMER
   KEGG R03647

10. L-Aspartate:tRNA(Asp) ligase (AMP-forming) (MNXR55086_i), EC 6.1.1.12, 6.1.1.23
   ATP + L-aspartate(1-) + tRNA(Asp) <-> diphosphate(3-) + AMP + L-aspartyl-tRNA(Asn)  (intracellular)
   Genes: Vpar_1207 or MetaCyc_GHOS_1239_MONOMER
   KEGG R05577

11. L-Isoleucine:tRNA(Ile) ligase (AMP-forming) (MNXR48610_i), EC 6.1.1.5
   H(+) + diphosphate(3-) + AMP + L-isoleucyl-tRNA(Ile) <-> L-isoleucine zwitterion + ATP + tRNA(Ile)  (intracellular)
   Genes: Vpar_0174 or MetaCyc_GHOS_178_MONOMER
   KEGG R03656

12. L-Histidine:tRNA(His) ligase (AMP-forming) (MNXR48609_i), EC 6.1.1.21
   H(+) + diphosphate(3-) + AMP + L-histidyl-tRNA(His) <-> L-histidine zwitterion + ATP + tRNA(His)  (intracellular)
   Genes: Vpar_1208 or MetaCyc_GHOS_1240_MONOMER
   KEGG R03655

13. L-Phenylalanine:tRNA(Ala) ligase (AMP-forming) (MNXR48614_i), EC 6.1.1.20
   H(+) + diphosphate(3-) + AMP + L-phenylalanyl-tRNA(Phe) <-> ATP + tRNA(Phe) + L-phenylalanine  (intracellular)
   Genes: Vpar_1067 or Vpar_1068 or MetaCyc_GHOS_1096_MONOMER or MetaCyc_GHOS_1097_MONOMER
   KEGG R03660

14. L-Arginine:tRNA(Arg) ligase (AMP-forming) (MNXR48603_i), EC 6.1.1.19
   2 H(+) + diphosphate(3-) + AMP + Arg-tRNA(Arg) <-> ATP + L-argininium(1+) + tRNA(Arg)  (intracellular)
   Genes: Vpar_1585 or MetaCyc_GHOS_1647_MONOMER
   KEGG R03646

15. glycine:tRNA(Gly) ligase (AMP-forming) (MNXR48608_i), EC 6.1.1.14
   H(+) + diphosphate(3-) + AMP + glycyl-tRNA(Gly) <-> glycine + ATP + tRNA(Gly)  (intracellular)
   Genes: Vpar_0976 or Vpar_0977 or MetaCyc_GHOS_1003_MONOMER or MetaCyc_GHOS_1004_MONOMER
   KEGG R03654

16. L-Serine:tRNA(Ser) ligase (AMP-forming) (MNXR48615_i), EC 6.1.1.11
   H(+) + diphosphate(3-) + AMP + L-seryl-tRNA(Ser) <-> ATP + L-serine + tRNA(Ser)  (intracellular)
   Genes: Vpar_0514 or MetaCyc_GHOS_531_MONOMER
   KEGG R03662

17. L-serine:tRNASec ligase (AMP-forming) (MNXR60695_i), EC 6.1.1.11
   H(+) + ATP + L-serine + tRNA(Sec) <-> diphosphate(3-) + AMP + L-seryl-tRNA(Sec)  (intracellular)
   Genes: Vpar_0514 or MetaCyc_GHOS_531_MONOMER
   KEGG R08218

18. L-Valine:tRNAVal ligase (AMP-forming) (MNXR50045_i), EC 6.1.1.9
   H(+) + diphosphate(3-) + AMP + L-valyl-tRNA(Val) <-> L-valine zwitterion + ATP + tRNA(Val)  (intracellular)
   Genes: Vpar_1252 or MetaCyc_GHOS_1284_MONOMER
   KEGG R03665

19. L-Alanine:tRNA(Ala) ligase (AMP-forming) (MNXR39686_i), EC 6.1.1.7
   H(+) + diphosphate(3-) + AMP + Ala-tRNA(Ala) <-> ATP + L-alanine zwitterion + tRNA(Ala)  (intracellular)
   Genes: Vpar_1181 or MetaCyc_GHOS_1210_MONOMER
   KEGG R03038

20. L-Lysine:tRNALys ligase (AMP-forming) (MNXR55679_i), EC 6.1.1.6
   H(+) + ATP + L-lysinium(1+) + MNXM95609 <-> diphosphate(3-) + AMP + L-lysyl-tRNA(Lys)  (intracellular)
   Genes: Vpar_0510 or MetaCyc_GHOS_527_MONOMER
   KEGG R03658

21. L-Leucine:tRNA(Leu) ligase (AMP-forming) (MNXR48611_i), EC 6.1.1.4
   H(+) + diphosphate(3-) + AMP + Leu-tRNA(Leu) <-> L-leucine zwitterion + ATP + tRNA(Leu)  (intracellular)
   Genes: Vpar_0964 or MetaCyc_GHOS_991_MONOMER
   KEGG R03657

22. L-Threonine:tRNA(Thr) ligase (AMP-forming) (MNXR48616_i), EC 6.1.1.3
   H(+) + diphosphate(3-) + AMP + L-threonyl-tRNA(Thr) <-> L-threonine zwitterion + ATP + tRNA(Thr)  (intracellular)
   Genes: Vpar_1172 or MetaCyc_GHOS_1201_MONOMER
   KEGG R03663

23. L-Tryptophan -tRNA(Trp) ligase (AMP-forming) (MNXR48617_i), EC 6.1.1.2
   H(+) + diphosphate(3-) + AMP + L-tryptophyl-tRNA(Trp) <-> ATP + tRNA(Trp) + L-tryptophan zwitterion  (intracellular)
   Genes: Vpar_0300 or MetaCyc_GHOS_304_MONOMER
   KEGG R03664

24. L-Tyrosine:tRNA(Tyr) ligase (AMP-forming) (MNXR39679_i), EC 6.1.1.1
   H(+) + diphosphate(3-) + AMP + L-tyrosyl-tRNA(Tyr) <-> ATP + L-tyrosine zwitterion + tRNA(Tyr)  (intracellular)
   Genes: Vpar_1063 or MetaCyc_GHOS_1092_MONOMER
   KEGG R02918

25. L-proline:tRNA(Pro) ligase (AMP-forming) (MNXR39691_i), EC 6.1.1.15
   H(+) + diphosphate(3-) + AMP + L-prolyl-tRNA(Pro) <-> L-proline + ATP + tRNA(Pro)  (intracellular)
   Genes: Vpar_0866 or MetaCyc_GHOS_893_MONOMER
   KEGG R03661

26. L-Glutamate:tRNA(Gln) ligase (AMP-forming) (MNXR59509_i), EC 6.1.1.24
   H(+) + ATP + tRNA(Gln) + L-glutamate <-> diphosphate(3-) + AMP + L-glutamyl-tRNA(Glu)  (intracellular)
   Genes: Vpar_1017 or MetaCyc_GHOS_1045_MONOMER
   KEGG R03651

27. selenophosphate:L-seryl-tRNASec selenium transferase (MNXR55909_i), EC 2.9.1.1
   H(+) + phosphate + L-selenocysteinyl-tRNA(Sec) <-> selenophosphate + L-seryl-tRNA(Sec)  (intracellular)
   KEGG R08219

Genes: Vpar_0848, Vpar_1123, Vpar_1017, MetaCyc_GHOS_1045_MONOMER, MetaCyc_GHOS_1152_MONOMER, Vpar_0174, MetaCyc_GHOS_178_MONOMER, Vpar_1208, MetaCyc_GHOS_1240_MONOMER, Vpar_1067, Vpar_1068, MetaCyc_GHOS_1096_MONOMER, MetaCyc_GHOS_1097_MONOMER, Vpar_1585, MetaCyc_GHOS_1647_MONOMER, Vpar_1277, MetaCyc_GHOS_1309_MONOMER, Vpar_1015, MetaCyc_GHOS_1043_MONOMER, Vpar_0976, Vpar_0977, MetaCyc_GHOS_1003_MONOMER, MetaCyc_GHOS_1004_MONOMER, Vpar_1207, MetaCyc_GHOS_1239_MONOMER, Vpar_0514, MetaCyc_GHOS_531_MONOMER, Vpar_0616, MetaCyc_GHOS_637_MONOMER, Vpar_1252, MetaCyc_GHOS_1284_MONOMER, Vpar_1181, MetaCyc_GHOS_1210_MONOMER, Vpar_0510, MetaCyc_GHOS_527_MONOMER, Vpar_0964, MetaCyc_GHOS_991_MONOMER, Vpar_1172, MetaCyc_GHOS_1201_MONOMER, Vpar_0300, MetaCyc_GHOS_304_MONOMER, Vpar_1063, MetaCyc_GHOS_1092_MONOMER, Vpar_0866, MetaCyc_GHOS_893_MONOMER, Vpar_0996, Vpar_0997, Vpar_0998, MetaCyc_GHOS_1023_MONOMER, MetaCyc_GHOS_1024_MONOMER, MetaCyc_GHOS_1025_MONOMER